bsubtilis (hollowjellyfish0405/GEM-Analysis-gapseq-AlphaGEM-Zebrafish): catechol degradation to 2-hydroxypentadienoate II
Organism: an organism or community that the file does not name
7 reactions and 8 genes.

1. Catechol:oxygen 2,3-oxidoreductase(decyclizing), EC 1.13.11.2
   O2 + Catechol -> H+ + 2-Hydroxymuconic semialdehyde  (cytosol)
   Genes: sp_P54721_P54721

2. 2-Hydroxymuconate semialdehyde:NAD+ 6-oxidoreductase, EC 1.2.1.85
   H2O + NAD + 2-Hydroxymuconic semialdehyde <-> 2 H+ + NADH + 2-Hydroxymuconate  (cytosol)
   Genes: sp_O06478_O06478 or sp_O34660_O34660 or sp_P42236_P42236 or sp_P42412_P42412 or sp_P71016_P71016 or sp_P94358_P94358 or sp_P94428_P94428

3. 3-Methylcatechol:oxygen 2,3-oxidoreductase(decyclizing), EC 1.13.11.2
   O2 + 3-Methylcatechol -> H+ + 2-Hydroxy-6-oxo-hept-2,4-dienoate  (cytosol)
   Genes: sp_P54721_P54721

4. 4-Methylcatechol:oxygen 2,3-oxidoreductase(decyclizing), EC 1.13.11.2
   O2 + 4-Methylcatechol -> H+ + 2-Hydroxy-5-methyl-cis,cis-muconic semialdehyde  (cytosol)
   Genes: sp_P54721_P54721

5. rxn03704, EC 1.13.11.2
   O2 + 3-Vinylcatechol -> H+ + 2-Hydroxy-6-oxoocta-2,4,7-trienoate  (cytosol)
   Genes: sp_P54721_P54721

6. rxn03706, EC 1.13.11.2
   O2 + 4-Chlorocatechol -> H+ + 5-Chloro-2-hydroxymuconic semialdehyde  (cytosol)
   Genes: sp_P54721_P54721

7. 2,3-dihydroxybenzenesulfonate 2,3-dioxygenase, EC 1.13.11.2
   H2O + O2 + 3-Sulfocatechol -> 2 H+ + Sulfite + 2-Hydroxymuconate  (cytosol)
   Genes: sp_P54721_P54721